Flagellar assembly - Brucella melitensis M28
KEGG pathway bmz02040
Organism: Brucella melitensis M28 (Prokaryotes > Bacteria > Alphaproteobacteria > Brucella)
Genes are placed on KEGG's reference pathway by orthology. The organism may not use every step.
Only part of this genome's gene assignments is listed here.
Class: Cellular Processes > Cell motility

[Genes]
- flgA (BM28_B0151): flagellar basal body P-ring formation protein FlgA [K02386]
- flgB (BM28_B0147): flagellar basal-body rod protein FlgB [K02387]
- flgC (BM28_B0148): flagellar basal-body rod protein FlgC [K02388]
- flgD (BM28_B1113): flagellar basal-body rod modification protein FlgD [K02389]
- flgE (BM28_B1118): flagellar hook protein FlgE [K02390]
- flgF (BM28_B0130): flagellar basal-body rod protein FlgF [K02391]
- flgG (BM28_B0150): flagellar basal-body rod protein FlgG [K02392]
- flgH (BM28_B0154): flagellar L-ring protein FlgH [K02393]
- flgI (BM28_B0152): flagellar P-ring protein FlgI [K02394]
- flgK (BM28_B1117): flagellar hook-associated protein 1 [K02396]
- flgL (BM28_B1116): flagellar hook-associated protein 3 FlgL [K02397]
- flhA (BM28_B1110): flagellar biosynthesis protein FlhA [K02400]
- flhB (BM28_B0122): flagellar biosynthesis protein FlhB [K02401]
- BM28_B1128: Flagellin A [K02406]
- fliE (BM28_B0149): flagellar hook-basal body complex protein FliE [K02408]
- fliF (BM28_B1125): flagellar MS-ring protein [K02409]
- BM28_B1126: flagellar MS-ring protein [K02409]
- BM28_B0124: Flagellar motor switch protein FLIG [K02410]
- fliL (BM28_B0155): flagellar protein FliL [K02415]
- fliP (BM28_B0156): flagellar biosynthesis protein FliP [K02419]
- fliQ (BM28_B1112): flagellar biosynthesis protein FliQ [K02420]
- fliR (BM28_B1109): flagellar biosynthesis protein FliR [K02421]
- BM28_B0128: flagellar motor protein MotA [K02556]
- rpoD (BM28_A1489): RNA polymerase primary sigma factor [K03086]
- rpoN (BM28_A0169): RNA polymerase sigma-54 factor [K03092]
- motC (BM28_B1122): chemotaxis protein MotC [K10564]
